One subsystem of GCA_025147485.1 (dienerlab/2026_strain_course), a genome-scale metabolic model of an organism or community that the file does not name: 34 reactions and 6 genes.

1. D-Fructose 1-phosphate D-glyceraldehyde-3-phosphate-lyase, EC 4.1.2.13
   D-fructose-1-phosphate <=> Glycerone-phosphate + D-Glyceraldehyde  (cytosol)
   Genes: CP102263_1_2142

2. D-fructose-1,6-bisphosphate D-glyceraldehyde-3-phosphate-lyase (glycerone-phosphate-forming), EC 4.1.2.13
   D-fructose-1,6-bisphosphate <=> Glycerone-phosphate + Glyceraldehyde3-phosphate  (cytosol)
   Genes: CP102263_1_2142

3. Sedoheptulose 1,7-bisphosphate D-glyceraldehyde-3-phosphate-lyase, EC 4.1.2.13
   Sedoheptulose 1,7-bisphosphate <=> Glycerone-phosphate + D-Erythrose4-phosphate  (cytosol)
   Genes: CP102263_1_2142

4. beta-D-fructose-1,6-bisphosphate D-glyceraldehyde-3-phosphate-lyase (glycerone-phosphate-forming), EC 4.1.2.13
   1,6-di-O-phosphonato-beta-D-fructofuranose <=> Glycerone-phosphate + Glyceraldehyde3-phosphate  (cytosol)
   Genes: CP102263_1_2142

5. D-Fructose 6-phosphate:D-glyceraldehyde-3-phosphate glycolaldehyde transferase, EC 2.2.1.1
   D-fructose-6-phosphate + Glyceraldehyde3-phosphate <=> D-Xylulose5-phosphate + D-Erythrose4-phosphate  (cytosol)
   Genes: CP102263_1_2229

6. D-Ribulose-5-phosphate 3-epimerase, EC 5.1.3.1
   D-Ribulose5-phosphate <=> D-Xylulose5-phosphate  (cytosol)
   Genes: CP102263_1_129

7. Sedoheptulose-7-phosphate:D-glyceraldehyde-3-phosphate glycolaldehyde transferase, EC 2.2.1.1
   Glyceraldehyde3-phosphate + Sedoheptulose7-phosphate <=> ribose-5-phosphate + D-Xylulose5-phosphate  (cytosol)
   Genes: CP102263_1_2229

8. D-ribose-5-phosphate aldose-ketose-isomerase, EC 5.3.1.6
   ribose-5-phosphate <=> D-Ribulose5-phosphate  (cytosol)

9. D-ribose-5-phosphate aldose-ketose-isomerase, EC 5.3.1.6
   alpha-D-Ribose 5-phosphate <=> D-Ribulose5-phosphate  (cytosol)

10. sedoheptulose-7-phosphate:D-glyceraldehyde-3-phosphate glycolaldehydetransferase, EC 2.2.1.1
   ribose-5-phosphate + Aminofructose 6-phosphate <=> Sedoheptulose7-phosphate + Iminoerythrose 4-phosphate  (cytosol)
   Genes: CP102263_1_2229

11. sedoheptulose-7-phosphate:D-glyceraldehyde-3-phosphate glyceronetransferase, EC 2.2.1.2
   Glyceraldehyde3-phosphate + Sedoheptulose7-phosphate <=> D-fructose-6-phosphate + D-Erythrose4-phosphate  (cytosol)
   Genes: CP102263_1_2004

12. ATP:D-fructose-6-phosphate 1-phosphotransferase, EC 2.7.1.11
   ATP + D-fructose-6-phosphate => H+ + ADP + D-fructose-1,6-bisphosphate  (cytosol)
   Genes: CP102263_1_1115 or CP102263_1_3736

13. CTP:D-fructose-6-phosphate 1-phosphotransferase, EC 2.7.1.11
   CTP + D-fructose-6-phosphate => H+ + CDP + D-fructose-1,6-bisphosphate  (cytosol)
   Genes: CP102263_1_1115 or CP102263_1_3736

14. UTP:D-fructose-6-phosphate 1-phosphotransferase, EC 2.7.1.11
   UTP + D-fructose-6-phosphate => H+ + UDP + D-fructose-1,6-bisphosphate  (cytosol)
   Genes: CP102263_1_1115 or CP102263_1_3736

15. ITP:D-fructose-6-phosphate 1-phosphotransferase, EC 2.7.1.11
   ITP + D-fructose-6-phosphate => H+ + IDP + D-fructose-1,6-bisphosphate  (cytosol)
   Genes: CP102263_1_1115 or CP102263_1_3736

16. beta-D-Fructose 6-phosphate:D-glyceraldehyde-3-phosphate glycolaldehyde transferase, EC 2.2.1.1
   Glyceraldehyde3-phosphate + 6-O-phosphonato-beta-D-fructofuranose <=> D-Xylulose5-phosphate + D-Erythrose4-phosphate  (cytosol)
   Genes: CP102263_1_2229

17. D-xylulose-5-phosphate:thiamin diphosphate glycolaldehydetransferase, EC 2.2.1.1
   TPP + D-Xylulose5-phosphate <=> Glyceraldehyde3-phosphate + 2-(1,2-Dihydroxyethyl)-TPP  (cytosol)
   Genes: CP102263_1_2229

18. Sedoheptulose-7-phosphate:D-glyceraldehyde-3-phosphate glycolaldehyde transferase, EC 2.2.1.1
   Glyceraldehyde3-phosphate + Sedoheptulose7-phosphate <=> D-Xylulose5-phosphate + alpha-D-Ribose 5-phosphate  (cytosol)
   Genes: CP102263_1_2229

19. sedoheptulose-7-phosphate:D-glyceraldehyde-3-phosphate glycolaldehydetransferase, EC 2.2.1.1
   Aminofructose 6-phosphate + alpha-D-Ribose 5-phosphate <=> Sedoheptulose7-phosphate + Iminoerythrose 4-phosphate  (cytosol)
   Genes: CP102263_1_2229

20. ATP:Sedoheptulose 7-phosphate 1-phosphotransferase, EC 2.7.1.11
   ATP + Sedoheptulose7-phosphate => H+ + ADP + Sedoheptulose 1,7-bisphosphate  (cytosol)
   Genes: CP102263_1_1115 or CP102263_1_3736

21. CTP:Sedoheptulose 7-phosphate 1-phosphotransferase, EC 2.7.1.11
   CTP + Sedoheptulose7-phosphate => H+ + CDP + Sedoheptulose 1,7-bisphosphate  (cytosol)
   Genes: CP102263_1_1115 or CP102263_1_3736

22. UTP:Sedoheptulose 7-phosphate 1-phosphotransferase, EC 2.7.1.11
   UTP + Sedoheptulose7-phosphate => H+ + UDP + Sedoheptulose 1,7-bisphosphate  (cytosol)
   Genes: CP102263_1_1115 or CP102263_1_3736

23. ITP:Sedoheptulose 7-phosphate 1-phosphotransferase, EC 2.7.1.11
   ITP + Sedoheptulose7-phosphate => H+ + IDP + Sedoheptulose 1,7-bisphosphate  (cytosol)
   Genes: CP102263_1_1115 or CP102263_1_3736

24. D-Sedoheptulose-7-phosphate:thiamin diphosphate glycolaldehydetransferase, EC 2.2.1.1
   TPP + Sedoheptulose7-phosphate <=> ribose-5-phosphate + 2-(1,2-Dihydroxyethyl)-TPP  (cytosol)
   Genes: CP102263_1_2229

25. D-Sedoheptulose-7-phosphate:thiamin diphosphate glycolaldehydetransferase, EC 2.2.1.1
   TPP + Sedoheptulose7-phosphate <=> 2-(1,2-Dihydroxyethyl)-TPP + alpha-D-Ribose 5-phosphate  (cytosol)
   Genes: CP102263_1_2229

26. ATP:D-tagatose-6-phosphate 1-phosphotransferase, EC 2.7.1.11
   ATP + D-Tagatose 6-phosphate => H+ + ADP + D-Tagatose 1,6-biphosphate  (cytosol)
   Genes: CP102263_1_1115 or CP102263_1_3736

27. CTP:D-Tagatose 6-phosphate 1-phosphotransferase, EC 2.7.1.11
   CTP + D-Tagatose 6-phosphate => H+ + CDP + D-Tagatose 1,6-biphosphate  (cytosol)
   Genes: CP102263_1_1115 or CP102263_1_3736

28. UTP:D-Tagatose 6-phosphate 1-phosphotransferase, EC 2.7.1.11
   UTP + D-Tagatose 6-phosphate => H+ + UDP + D-Tagatose 1,6-biphosphate  (cytosol)
   Genes: CP102263_1_1115 or CP102263_1_3736

29. ITP:D-Tagatose 6-phosphate 1-phosphotransferase, EC 2.7.1.11
   ITP + D-Tagatose 6-phosphate => H+ + IDP + D-Tagatose 1,6-biphosphate  (cytosol)
   Genes: CP102263_1_1115 or CP102263_1_3736

30. CTP:D-fructose-6-phosphate 1-phosphotransferase, EC 2.7.1.11
   CTP + 6-O-phosphonato-beta-D-fructofuranose => H+ + CDP + 1,6-di-O-phosphonato-beta-D-fructofuranose  (cytosol)
   Genes: CP102263_1_1115 or CP102263_1_3736

31. UTP:D-fructose-6-phosphate 1-phosphotransferase, EC 2.7.1.11
   UTP + 6-O-phosphonato-beta-D-fructofuranose => H+ + UDP + 1,6-di-O-phosphonato-beta-D-fructofuranose  (cytosol)
   Genes: CP102263_1_1115 or CP102263_1_3736

32. ITP:D-fructose-6-phosphate 1-phosphotransferase, EC 2.7.1.11
   ITP + 6-O-phosphonato-beta-D-fructofuranose => H+ + IDP + 1,6-di-O-phosphonato-beta-D-fructofuranose  (cytosol)
   Genes: CP102263_1_1115 or CP102263_1_3736

33. ATP:D-fructose-6-phosphate 1-phosphotransferase, EC 2.7.1.11
   ATP + 6-O-phosphonato-beta-D-fructofuranose => H+ + ADP + 1,6-di-O-phosphonato-beta-D-fructofuranose  (cytosol)
   Genes: CP102263_1_1115 or CP102263_1_3736

34. Ribulose Phosphate 3 Epimerase, EC 5.1.3.1
   L-ribulose-5-phosphate <=> L-Xylulose 5-phosphate  (cytosol)
   Genes: CP102263_1_129

Subsystem: formaldehyde assimilation II (assimilatory RuMP Cycle)